1282.4634 (emmamglass/PATHGENN), a genome-scale metabolic model of Staphylococcus epidermidis: subsystems with one or two reactions
The model file names no subsystems; reactions are grouped by the subsystem or pathway that their identifiers have in BiGG, VMH, KEGG or MetaCyc, so a group may be only a fragment of its pathway.
Identifiers like mfun:GXM21_03100 are KEGG genes, often of other species, which seem to stand in for this genome's matching genes.

1. rxn07573, EC 1.1.1.-
   3-Oxostearoyl-CoA + NADPH + H+ <=> 3-Hydroxystearoyl-CoA + NADP  (cytosol)
   Genes: mfun:GXM21_03100 or ser:SERP0201 or ser:SERP0847 or ser:SERP0797 or ftr:NE061598_06615
Subsystem: Biosynthesis of unsaturated fatty acids

1. ATP:molybdopterin adenylyltransferase, EC 2.7.7.75
   Molybdopterin + ATP <=> 5'-O-{[({[(5aR,8R,9aR)-2-amino-4-oxo-6-sulfanyl-7-sulfido-3,5,5a,8,9a,10-hexahydro-4H-pyrano[3,2-g]pteridin-8-yl]methoxy}phosphinato)oxy]phosphinato}adenosine + PPi  (cytosol)
   Genes: ser:SERP1857
2. Adenylyl-Molybdopterin:Molybdate Molybdate Transferase (Amp-Forming), EC 2.10.1.1
   Molybdate + 5'-O-{[({[(5aR,8R,9aR)-2-amino-4-oxo-6-sulfanyl-7-sulfido-3,5,5a,8,9a,10-hexahydro-4H-pyrano[3,2-g]pteridin-8-yl]methoxy}phosphinato)oxy]phosphinato}adenosine + H+ <=> Mo-molybdopterin + H2O + AMP  (cytosol)
   Genes: iva:Isova_2221 or ser:SERP1855 or aai:AARI_04680
Subsystem: molybdenum cofactor biosynthesis

1. Glutathione: 15-HPETE oxidoreductase, EC 1.11.1.9
   15(S)-HPETE + 2 GSH => 15(S)-HETE + H2O + Oxidized glutathione  (cytosol)
   Genes: ser:SERP0872 or ser:SERP2194
2. Glutathione: 5-HPETE oxidoreductase, EC 1.11.1.9
   5(S)-HPETE + 2 GSH => 5-HETE + H2O + Oxidized glutathione  (cytosol)
   Genes: ser:SERP0872 or ser:SERP2194
Subsystem: Arachidonic acid metabolism

1. CTP:3-deoxy-D-manno-octulosonate cytidylyltransferase, EC 2.7.7.38
   CTP + KDO => CMP-KDO + PPi + H+  (cytosol)
   Genes: lyj:FKV23_08795
2. Udp-2,3-Bis(3-Hydroxytetradecanoyl)Glucosamine:2,3-Bis-(3-Hydroxytetradecanoyl)-Alpha-D-Glucosaminyl-1-Phosphate 2,3-Bis(3-Hydroxytetradecanoyl)-Glucosaminyltransferase, EC 2.4.1.182
   UDP-2,3-bis(3-hydroxytetradecanoyl)glucosamine + Lipid X <=> Lipid A disaccharide + UDP  (cytosol)
   Genes: bacc:BRDCF_p905
Subsystem: Lipopolysaccharide biosynthesis

1. epsilon-Caprolactone lactonohydrolase, EC 3.1.1.-, 3.1.1.17
   2-Oxepanone + H2O => 6-Hydroxyhexanoate + H+  (cytosol)
   Genes: lyg:C1N55_02070 or lmoi:VV02_08280 or seq:SZO_15360 or sphg:AZE99_09390 or lmoi:VV02_16325
2. N-cyclohexylformamide hydro-lyase, EC 4.2.1.103
   N-Cyclohexylformamide + H+ <=> Cyclohexyl isocyanide + H2O  (cytosol)
   Genes: mlg:CWB41_14540
Subsystem: Caprolactam degradation

1. O3-Acetyl-L-serine acetate-lyase (adding hydrogen sulfide), EC 2.5.1.47
   Selenide + O-Acetyl-L-serine <=> Selenocysteine + Acetate  (cytosol)
   Genes: pfla:Pflav_073950 or stc:str0846 or ser:SERP0152
Subsystem: superpathway of seleno-compound metabolism

1. Phosphoenolpyruvate:glycerone phosphotransferase, EC 2.7.1.121
   Glycerone + Phosphoenolpyruvate => Glycerone-phosphate + Pyruvate  (cytosol)
   Genes: cai:Caci_1098 or alf:CFBP5473_16445 or sep:SE0238 or ser:SERP2345 or ser:SERP2344 or cale:FDN13_06220
Subsystem: glycerol degradation V

1. 2-Oxoglutarate dehydrogenase complex, EC 1.2.1.M9, 1.2.4.2, 1.8.1.4
   NAD + CoA + 2-Oxoglutarate <=> NADH + CO2 + Succinyl-CoA  (cytosol)
   Genes: sep:SE1097 or ser:SERP0985 or ser:SERP0683 or sep:SE1199 or sep:SE0253
Subsystem: superpathway of cytosolic glycolysis (plants), pyruvate dehydrogenase and TCA cycle

1. Pyruvate Dehydrogenase, EC 1.2.1.-, 1.2.1.M10, 1.2.4.1
   NAD + CoA + Pyruvate <=> NADH + CO2 + Acetyl-CoA  (cytosol)
   Genes: ser:SERP0682 or ppd:Ppro_1027 or ser:SERP0683 or ser:SERP2324 or sep:SE1199 or salt:AO058_01055 or sep:SE0253 or ser:SERP0680 or ser:SERP0681
Subsystem: pyruvate fermentation to acetate and lactate I

1. Udp-N-Acetyl-D-Glucosamine:Undecaprenyl-Phosphate N-Acetyl-D-Glucosamine Phosphotransferase, EC 2.7.8.33
   UDP-N-acetylglucosamine + Undecaprenylphosphate <=> Undecaprenyl diphospho N-acetyl-glucosamine + UMP  (cytosol)
   Genes: ser:SERP0414
Subsystem: enterobacterial common antigen biosynthesis

1. rxn03704, EC 1.13.11.2
   3-Vinylcatechol + O2 => 2-Hydroxy-6-oxoocta-2,4,7-trienoate + H+  (cytosol)
   Genes: rst:ATY39_13315 or ser:SERP2083 or sep:SE0869
2. Acrylamidase, EC 3.5.1.4
   Acrylamide + H2O => Acrylate + NH3  (cytosol)
   Genes: vei:Veis_0353 or lagg:B0E33_10030
Subsystem: Styrene degradation

1. rxn03706, EC 1.13.11.2
   4-Chlorocatechol + O2 => 5-Chloro-2-hydroxymuconic semialdehyde + H+  (cytosol)
   Genes: rst:ATY39_13315 or ser:SERP2083 or sep:SE0869
2. Chloroacetic acid halidohydrolase, EC 3.8.1.2, 3.8.1.3
   Chloroacetic acid + H2O <=> Cl- + H+ + Glycolate  (cytosol)
   Genes: jeh:EJN90_07480 or pfu:PF0463
Subsystem: Chlorocyclohexane and chlorobenzene degradation

1. Alcohol:Nad+ Oxidoreductase, EC 1.1.1.1
   (2-Naphthyl)methanol + NAD <=> 2-Naphthaldehyde + NADH + H+  (cytosol)
   Genes: ser:SERP1962 or efq:DR75_2149 or sep:SE0375 or ser:SERP0389 or reh:H16_B1699 or std:SPPN_10495 or ser:SERP2469
2. 1-Hydroxymethylnaphthalene:Nad+ Oxidoreductase, EC 1.1.1.1
   1-Naphthalenemethanol + NAD <=> 1-Naphthaldehyde + NADH + H+  (cytosol)
   Genes: ser:SERP1962 or efq:DR75_2149 or sep:SE0375 or ser:SERP0389 or reh:H16_B1699 or std:SPPN_10495 or ser:SERP2469
Subsystem: Naphthalene degradation

1. Atech2, EC 4.2.1.119, 4.2.1.17, 4.2.1.55
   3-Hydroxybutanoyl-CoA <=> H2O + Crotonyl-CoA  (cytosol)
   Genes: dex:HWD60_13890
Subsystem: unsaturated, even numbered fatty acid beta-oxidation

1. GDPmannose:dolichyl-phosphate O-beta-D-mannosyltransferase, EC 2.4.1.83
   Dolichyl phosphate + H+ + GDP-mannose <=> Dolichyl phosphate D-mannose + GDP  (cytosol)
   Genes: mett:CIT01_10190
Subsystem: N-Glycan biosynthesis

1. Propionate--Coa Ligase, EC 6.2.1.1, 6.2.1.17
   ATP + CoA + Propionate => Propionyl-CoA + PPi + AMP + H+  (cytosol)
   Genes: sep:SE2161
Subsystem: beta-alanine biosynthesis II

1. Glu-Trna(Gln):L-Glutamine Amido-Ligase(Adp-Forming), EC 6.3.5.7
   Glu-tRNA(Gln) + H2O + ATP + L-Glutamine <=> Gln-tRNA(Gln) + ADP + Phosphate + L-Glutamate + H+  (cytosol)
   Genes: ser:SERP1437 or ser:SERP1439 or sep:SE1585
2. Asp-tRNA(Asn):L-glutamine amido-ligase (ADP-forming), EC 6.3.5.6
   Asn-tRNA(Asn) + ADP + Phosphate + L-Glutamate + 2 H+ <=> Asp-tRNA(Asn) + H2O + ATP + L-Glutamine  (cytosol)
   Genes: ser:SERP1437 or ser:SERP1439 or sep:SE1585
Subsystem: Aminoacyl-tRNA biosynthesis

1. 1D-myo-Inositol 1-phosphate phosphohydrolase, EC 3.1.3.25
   Inositol 1-phosphate + H2O => L-Inositol + Phosphate  (cytosol)
   Genes: scar:DWB96_03190 or ser:SERP0694
2. 1D-myo-Inositol 4-phosphate phosphohydrolase, EC 3.1.3.25
   Inositol 4-phosphate + H2O => Phosphate + L-Inositol  (cytosol)
   Genes: scar:DWB96_03190 or ser:SERP0694
Subsystem: Inositol phosphate metabolism

1. S-Adenosyl-L-Methionine:Dtdp-3-Amino-3,4,6-Trideoxy-Alpha-D-Glucopyranose 3-N,N-Dimethyltransferase, EC 2.1.1.234
   dTDP-3-amino-3,4,6-trideoxy-alpha-D-glucose + 2 S-Adenosyl-L-methionine => dTDP-alpha-D-desosamine + 2 S-Adenosyl-homocysteine + 2 H+  (cytosol)
   Genes: acad:UA74_17275
Subsystem: Polyketide sugar unit biosynthesis

1. R09307
   (S)-Hemiketal => (S)-4-(3'-acetyl-5'-hydroxy-4'-oxo-1',4'-dihydronapthalen-2'-yl)-3-hydroxybutanoate  (cytosol)
   Genes: stre:GZL_08371
2. R09308, EC 4.2.1.-
   (S)-Hemiketal => (S)-DNPA + H2O  (cytosol)
   Genes: stre:GZL_08371
Subsystem: Biosynthesis of type II polyketide products

1. FMN reductase, EC 1.5.1.-, 1.5.1.29, 1.5.1.38
   NADPH + FMN + H+ <=> NADP + FMNH2  (cytosol)
   Genes: ava:Ava_2443 or ser:SERP0062
Subsystem: Butirosin and neomycin biosynthesis

1. N-(5-Amino-5-Carboxypentanoyl)-L-Cysteinyl-D-Valine Synthase, EC 6.3.2.26
   L-Valine + L-2-Aminoadipate + H2O + 3 ATP + L-Cysteine => ACV + 3 PPi + 3 AMP + 6 H+  (cytosol)
   Genes: amyy:YIM_39185
Subsystem: Penicillin and cephalosporin biosynthesis

1. D-Ribose Pyranase, EC 5.-.-.-, 5.4.99.-, 5.4.99.62
   Ribose <=> beta-D-Ribofuranose  (cytosol)
   Genes: ser:SERP2101
Subsystem: ribose phosphorylation

1. ATP:lipoate adenylyltransferase, EC 2.7.7.63
   (R)-Lipoic acid + ATP => PPi + Lipoyl-AMP  (cytosol)
   Genes: spoa:EQM13_12050 or ser:SERP0616 or chy:CHY_0495
2. rxn07585, EC 2.7.7.63
   Lipoyl-AMP + Apoprotein <=> AMP + 2 H+ + Protein N6-(lipoyl)lysine  (cytosol)
   Genes: spoa:EQM13_12050 or ser:SERP0616 or chy:CHY_0495
Subsystem: Lipoic acid metabolism

1. Plasmenylethanolamine ethanolamine phosphohydrolase, EC 3.1.4.3
   Plasmenylethanolamine + H2O <=> 1-Alkenyl-2-acylglycerol + H+ + Phosphoethanolamine  (cytosol)
   Genes: seps:DP17_1390
2. R07385, EC 3.1.4.4
   H2O + Plasmenylethanolamine <=> 2-Acyl-1-(1-alkenyl)-sn-glycero-3-phosphate + H+ + Aminoethanol  (cytosol)
   Genes: fsi:Flexsi_0525
Subsystem: Ether lipid metabolism

1. Hydroxymethylglutaryl Coa Synthase, Mitochondrial, EC 2.3.3.10, 4.1.3.5
   H2O + Acetyl-CoA + Acetoacetyl-CoA => CoA + H+ + HMG-CoA  (cytosol)
   Genes: sscu:CEP64_13570 or seps:DP17_1050
Subsystem: Synthesis and degradation of ketone bodies

1. S-Adenosyl-L-Methionine:Caffeoyl-Coa 3-O-Methyltransferase, EC 2.1.1.104
   5-Hydroxyferuloyl-CoA + S-Adenosyl-L-methionine <=> Sinapoyl-CoA + S-Adenosyl-homocysteine + H+  (cytosol)
   Genes: bce:BC4378
2. Beta-D-Glucosyl-2-Coumarinate Glucohydrolase, EC 3.2.1.21
   beta-D-Glucosyl-2-coumarinate + H2O <=> 2-Coumarinate + beta-D-Glucose  (cytosol)
   Genes: mfol:DXT68_14260
Subsystem: Phenylpropanoid biosynthesis

1. 1-deoxy-1-imino-D-erythrose 4-phosphate synthase, EC 2.2.1.1
   Aminofructose 6-phosphate + ribose-5-phosphate <=> Iminoerythrose 4-phosphate + Sedoheptulose7-phosphate  (cytosol)
   Genes: sep:SE1025
Subsystem: Biosynthesis of ansamycins

1. Transketolase, Putative, EC 2.2.1.1
   D-fructose-6-phosphate + Glyceraldehyde3-phosphate <=> D-Xylulose5-phosphate + D-Erythrose4-phosphate  (cytosol)
   Genes: sep:SE1025
2. Sedoheptulose 1,7-Bisphosphate D-Glyceraldehyde-3-Phosphate-Lyase, EC 4.1.2.-, 4.1.2.13
   Glycerone-phosphate + D-Erythrose4-phosphate <=> Sedoheptulose 1,7-bisphosphate  (cytosol)
   Genes: sep:SE2156 or ser:SERP1732
Subsystem: Carbon fixation in photosynthetic organisms

1. Itaconate--CoA ligase (ADP-forming), EC 6.2.1.5
   Itaconate + ATP + CoA <=> Itaconyl-CoA + ADP + Phosphate  (cytosol)
   Genes: ser:SERP0813 or ser:SERP0814
Subsystem: C5-Branched dibasic acid metabolism

1. Carbonic acid hydro-lyase, EC 4.2.1.1
   H+ + H2CO3 <=> H2O + CO2  (cytosol)
   Genes: cyj:Cyan7822_4185
Subsystem: cyanate degradation

1. D-Lysine:2-oxocarboxylate aminotransferase, EC 2.6.1.21
   D-Lysine + 2-Oxo acid <=> 2-Oxo-6-aminocaproate + D-Amino acid  (cytosol)
   Genes: seps:DP17_374
Subsystem: Lysine degradation

1. acetyl-CoA:demethylphosphinothricin N-acetyltransferase, EC 2.3.1.-, 2.3.1.183
   Demethylphosphinothricin + Acetyl-CoA <=> N-Adpt + CoA + H+  (cytosol)
   Genes: scot:HBA18_07525
Subsystem: Phosphonate and phosphinate metabolism

1. Atp:3'-Dephospho-Coa 5-Triphosphoribosyltransferase, EC 2.4.2.52, 2.7.8.25
   ATP + Dephospho-CoA <=> 2'-(5''-triphosphoribosyl)-3'-dephospho-CoA + Adenine  (cytosol)
   Genes: auh:AWM75_07060
Subsystem: citrate lyase activation

1. Sulfatide sulfohydrolase, EC 3.1.6.1, 3.1.6.8
   Sulfatide + H2O <=> Cerebroside + Sulfate + H+  (cytosol)
   Genes: vir:X953_15095
Subsystem: Sphingolipid metabolism

1. Estrone 3-sulfate sulfohydrolase, EC 3.1.6.1, 3.1.6.2
   Estrone 3-sulfate + H2O => Estrone + Sulfate + H+  (cytosol)
   Genes: vir:X953_15095
Subsystem: Steroid hormone biosynthesis

1. 4-amino-5-aminomethyl-2-methylpyrimidine aminohydrolase, EC 3.5.99.2
   NH3 + Toxopyrimidine => (4-amino-2-methylpyrimidin-5-yl)methanaminium + H2O + H+  (cytosol)
   Genes: ser:SERP1701
Subsystem: base-degraded thiamine salvage

1. RXN-8926
   3 H2O + H+ + Isobutyryl-CoA + 2 Malonyl-acyl-carrierprotein- <=> (E)-8-methyl-6-nonenoate + 4 O2 + CoA + 2 ACP  (cytosol)
2. rxn41088_c
   9 NADPH + 8 H+ + Isobutyryl-CoA + 2 Malonyl-acyl-carrierprotein- <=> 5 H2O + 9 NADP + CoA + 2 ACP + (E)-8-methyl-6-nonenoate  (cytosol)
Subsystem: capsaicin biosynthesis

1. Udp-N-Acetyl-D-Mannosamine:N-Acetyl-Beta-D-Glucosaminyldiphosphoundecaprenol Beta-1,4-N-Acetylmannosaminyltransferase, EC 2.4.1.187
   Undecaprenyl diphospho N-acetyl-glucosamine + UDP-N-acetyl-D-mannosamine <=> N-Acetyl-beta-D-mannosaminyl-1,4-N-acetyl-D- glucosaminyldiphosphoundecaprenol + UDP  (cytosol)
Subsystem: poly(ribitol phosphate) wall teichoic acid biosynthesis I (B. subtilis)

1. Anthranilate Hydroxylase, EC 1.14.12.1
   NADH-P-OR-NOP + O2 + 3 H+ + Anthranilate <=> NAD(P)+ + CO2 + NH3 + Catechol  (cytosol)
Subsystem: indole-3-acetate degradation

1. Nitrite reductase (NAD(P)H), EC 1.7.1.4
   4 H+ + Nitrite + 3 NADH-P-OR-NOP <=> 2 H2O + NH3 + 3 NAD(P)+  (cytosol)
Subsystem: nitrate reduction V (assimilatory)

1. Farnesyl Diphosphate:Isopentenyl Diphosphate Farnesyl Cistransferase, EC 2.5.1.-
   Isopentenyldiphosphate + Farnesyldiphosphate => trans,trans,cis-Geranylgeranyl diphosphate + PPi + H+  (cytosol)
Subsystem: rubber biosynthesis

1. NITROGENASE-RXN, EC 1.18.6.1
   16 H2O + 16 ATP + N2 + 8 Reduced-ferredoxins <=> 16 ADP + 16 Phosphate + 2 NH3 + 6 H+ + H2 + 8 Oxidized-ferredoxins  (cytosol)
Subsystem: nitrogen fixation I (ferredoxin)

1. benzene-1,4-diol synthase, EC 3.5.4.-
   p-Aminophenol + H2O + H+ <=> Quinol + NH3  (cytosol)
Subsystem: 4-aminophenol degradation

1. R09996
   2 NO <=> O2 + N2  (cytosol)
Subsystem: nitrite-dependent anaerobic methane oxidation

1. Malonyl-[Acyl-Carrier-Protein] Carboxy-Lyase, EC 2.3.1.-, 2.3.1.41, 4.1.1.-
   Malonyl-acyl-carrierprotein- <=> CO2 + Acetyl-ACP  (cytosol)
Subsystem: superpathway of fatty acid biosynthesis initiation (E. coli)

1. aryl-ester hydrolase, EC 3.1.1.-, 3.1.1.2
   H2O + 4-Hydroxyphenylacetate <=> Acetate + Quinol  (cytosol)
Subsystem: Bisphenol degradation

1. Trans-Rxn0-239.Cp
   Nitrate [extracellular] + Nitrite [extracellular] <=> Nitrite [cytosol] + Nitrate [cytosol]
Subsystem: nitrate reduction I (denitrification)

1. RXN-9458.ce
   2 Fe2+ [extracellular] <=> 2 Fe2+ [cytosol]
Subsystem: iron reduction and absorption

1. rxn41427_c, EC 2.8.1.m
   3 H+ + H2S + L-Aspartate4-semialdehyde + 2 Reduced-ferredoxins <=> H2O + Homocysteine + 2 Oxidized-ferredoxins  (cytosol)
Subsystem: L-methionine biosynthesis IV (archaea)

1. L-Aspartate-4-Semialdehyde Hydro-Lyase (Adding Pyruvate And Cyclizing), EC 4.2.1.52
   Pyruvate + L-Aspartate4-semialdehyde => Dihydrodipicolinate + 2 H2O + H+  (cytosol)
Subsystem: L-lysine biosynthesis I

1. bifurcating [FeFe] hydrogenase, EC 1.12.1.4
   NAD + 2 H2 + 2 Oxidized-ferredoxins <=> NADH + 3 H+ + 2 Reduced-ferredoxins  (cytosol)
Subsystem: hydrogen production I